One subsystem of LF_bin_27_pep (JianfengLiu1/Biohydrogen_GEMs_iMeta), a genome-scale metabolic model of an organism or community that the file does not name: 7 reactions and 7 genes.
The model file names no subsystems; reactions are grouped by the subsystem or pathway that their identifiers have in BiGG, VMH, KEGG or MetaCyc, so a group may be only a fragment of its pathway.

- 4-Hydroxy-L-threonine <=> Glycolaldehyde + Glycine in the cytosol. 4-hydroxy-L-threonine aldolase, no gene assigned.
- L-Serine + 5,6,7,8-Tetrahydrofolate <=> Glycine + H2O + 5,10-Methylenetetrahydrofolate in the cytosol. Glycine hydroxymethyltransferase, reversible (EC 2.1.2.1), encoded by LF_bin_27_GM000483. Rhea 15481, 15482; KEGG R00945; MetaNetX MNXR100142.
- Acetyl-CoA + Glycine <=> L-2-Amino-3-oxobutanoate + CoA in the cytosol. Glycine C-acetyltransferase (EC 2.3.1.29, 2.3.1.37), encoded by LF_bin_27_GM000244. Rhea 20736, 20737; KEGG R00371; MetaNetX MNXR100313.
- ATP + (R)-Glycerate => D-Glycerate 2-phosphate + ADP + H+ in the cytosol. Glycerate kinase (EC 2.7.1.165, 2.7.1.31), encoded by LF_bin_27_GM001403. Rhea 27377, 27378; KEGG R08572; MetaNetX MNXR100329.
- 3-Phospho-D-glycerate + NAD+ => 3-Phosphohydroxypyruvate + H+ + NADH in the cytosol. Phosphoglycerate dehydrogenase (EC 1.1.1.95), encoded by LF_bin_27_GM000975. Rhea 12641, 12642; KEGG R01513; MetaNetX MNXR102527.
- L-Serine => Ammonium + Pyruvate in the cytosol. L-serine deaminase (EC 4.3.1.15, 4.3.1.17, 4.3.1.19), encoded by LF_bin_27_GM000490 or (LF_bin_27_GM000489 and LF_bin_27_GM000490). Rhea 19169, 19170; KEGG R00220, R00223; MetaNetX MNXR104339.
- NAD+ + L-Threonine => L-2-Amino-3-oxobutanoate + H+ + NADH in the cytosol. L-threonine dehydrogenase (EC 1.1.1.103), encoded by LF_bin_27_GM001003. Rhea 13161, 13162; KEGG R01465; MetaNetX MNXR103402.

Genes: LF_bin_27_GM000483, LF_bin_27_GM000244, LF_bin_27_GM001403, LF_bin_27_GM000975, LF_bin_27_GM000490, LF_bin_27_GM000489, LF_bin_27_GM001003

Subsystem: Glycine and Serine Metabolism